One subsystem of Serratia_marcescens_subsp__marcescens_ATCC_13880_SEED_model (auz107/DS_Lab), a genome-scale metabolic model of Serratia marcescens: 18 reactions and 19 genes.
The model file names no subsystems; reactions are grouped by the subsystem or pathway that their identifiers have in BiGG, VMH, KEGG or MetaCyc, so a group may be only a fragment of its pathway.

1. (3R)-3-Hydroxyoctanoyl-[acyl-carrier-protein]:NADP+ oxidoreductase, EC 2.3.1.86
   (R)-3-Hydroxyoctanoyl-[acyl-carrier protein] + NADP ⇌ H+ + 3-oxooctanoyl-acp + NADPH  (cytosol_0)
   Genes: kb|g.242798.CDS.813 or kb|g.242798.CDS.3035 or kb|g.242798.CDS.1663 or kb|g.242798.CDS.1322 or kb|g.242798.CDS.3275 or kb|g.242798.CDS.2092 or kb|g.242798.CDS.3346 or kb|g.242798.CDS.3417 or kb|g.242798.CDS.2098

2. (3R)-3-Hydroxytetradecanoyl-[acyl-carrier-protein]:NADP+, EC 2.3.1.86
   HMA + NADP ⇌ H+ + 3-oxotetradecanoyl-acp + NADPH  (cytosol_0)
   Genes: kb|g.242798.CDS.813 or kb|g.242798.CDS.3035 or kb|g.242798.CDS.1663 or kb|g.242798.CDS.1322 or kb|g.242798.CDS.3275 or kb|g.242798.CDS.2092 or kb|g.242798.CDS.3346 or kb|g.242798.CDS.3417 or kb|g.242798.CDS.2098

3. hexadecanoyl-ACP:[acyl-carrier-protein] transferase, EC 2.3.1.2
   hexadecanoyl-acp + CoA ⇌ Palmitoyl-CoA + ACP  (cytosol_0)
   Genes: kb|g.242798.CDS.3919

4. malonyl-ACP:[acyl-carrier-protein] transferase, EC 2.3.1.39
   ACP + Malonyl-CoA ⇌ Malonyl-acyl-carrierprotein- + CoA  (cytosol_0)
   Genes: kb|g.242798.CDS.3919

5. butyryl-[acyl-carrier protein]:malonyl-[acyl-carrier-protein], EC 2.3.1.86
   Butyryl-ACP + H+ + Malonyl-acyl-carrierprotein- → ACP + CO2 + 3-Oxohexanoyl-[acp]  (cytosol_0)
   Genes: ((kb|g.242798.CDS.4249 or kb|g.242798.CDS.3361 or kb|g.242798.CDS.4685 or kb|g.242798.CDS.4712) and (kb|g.242798.CDS.4568 or kb|g.242798.CDS.3688)) or kb|g.242798.CDS.2245

6. (3R)-3-Hydroxyhexanoyl-[acyl-carrier-protein]:NADP+ oxidoreductase, EC 2.3.1.86
   NADP + D-3-Hydroxyhexanoyl-[acp] ⇌ H+ + 3-Oxohexanoyl-[acp] + NADPH  (cytosol_0)
   Genes: kb|g.242798.CDS.813 or kb|g.242798.CDS.3035 or kb|g.242798.CDS.1663 or kb|g.242798.CDS.1322 or kb|g.242798.CDS.3275 or kb|g.242798.CDS.2092 or kb|g.242798.CDS.3346 or kb|g.242798.CDS.3417 or kb|g.242798.CDS.2098

7. acetyl-CoA:[acyl-carrier-protein] S-acetyltransferase, EC 2.3.1.86
   ACP + Acetyl-CoA ⇌ CoA + Acetyl-ACP  (cytosol_0)
   Genes: (kb|g.242798.CDS.4249 or kb|g.242798.CDS.3361 or kb|g.242798.CDS.4685 or kb|g.242798.CDS.4712) and (kb|g.242798.CDS.4568 or kb|g.242798.CDS.3688)

8. Acyl-[acyl-carrier-protein]:malonyl-[acyl-carrier-protein], EC 2.3.1.86
   H+ + Malonyl-acyl-carrierprotein- + Acetyl-ACP → ACP + CO2 + Acetoacetyl-ACP  (cytosol_0)
   Genes: ((kb|g.242798.CDS.4249 or kb|g.242798.CDS.3361 or kb|g.242798.CDS.4685 or kb|g.242798.CDS.4712) and (kb|g.242798.CDS.4568 or kb|g.242798.CDS.3688)) or kb|g.242798.CDS.2245

9. (3R)-3-Hydroxybutanoyl-[acyl-carrier protein]:NADP+ oxidoreductase, EC 2.3.1.86
   NADP + (R)-3-Hydroxybutanoyl-[acyl-carrier protein] ⇌ H+ + Acetoacetyl-ACP + NADPH  (cytosol_0)
   Genes: kb|g.242798.CDS.813 or kb|g.242798.CDS.3035 or kb|g.242798.CDS.1663 or kb|g.242798.CDS.1322 or kb|g.242798.CDS.3275 or kb|g.242798.CDS.2092 or kb|g.242798.CDS.3346 or kb|g.242798.CDS.3417 or kb|g.242798.CDS.2098

10. hexanoyl-[acyl-carrier protein]:malonyl-[acyl-carrier-protein], EC 2.3.1.86
   H+ + Hexanoyl-ACP + Malonyl-acyl-carrierprotein- → ACP + CO2 + 3-oxooctanoyl-acp  (cytosol_0)
   Genes: ((kb|g.242798.CDS.4249 or kb|g.242798.CDS.3361 or kb|g.242798.CDS.4685 or kb|g.242798.CDS.4712) and (kb|g.242798.CDS.4568 or kb|g.242798.CDS.3688)) or kb|g.242798.CDS.2245

11. dodecanoyl-[acyl-carrier-protein]:malonyl-[acyl-carrier-protein], EC 2.3.1.86
   H+ + Malonyl-acyl-carrierprotein- + Dodecanoyl-ACP → ACP + CO2 + 3-oxotetradecanoyl-acp  (cytosol_0)
   Genes: ((kb|g.242798.CDS.4249 or kb|g.242798.CDS.3361 or kb|g.242798.CDS.4685 or kb|g.242798.CDS.4712) and (kb|g.242798.CDS.4568 or kb|g.242798.CDS.3688)) or kb|g.242798.CDS.2245

12. Decanoyl-[acyl-carrier protein]:malonyl-[acyl-carrier-protein], EC 2.3.1.86
   Decanoyl-ACP + H+ + Malonyl-acyl-carrierprotein- → 3-oxododecanoyl-acp + ACP + CO2  (cytosol_0)
   Genes: ((kb|g.242798.CDS.4249 or kb|g.242798.CDS.3361 or kb|g.242798.CDS.4685 or kb|g.242798.CDS.4712) and (kb|g.242798.CDS.4568 or kb|g.242798.CDS.3688)) or kb|g.242798.CDS.2245

13. (3R)-3-Hydroxydodecanoyl-[acyl-carrier-protein]:NADP+ oxidoreductase, EC 2.3.1.86
   NADP + D-3-Hydroxydodecanoyl-[acp] ⇌ 3-oxododecanoyl-acp + H+ + NADPH  (cytosol_0)
   Genes: kb|g.242798.CDS.813 or kb|g.242798.CDS.3035 or kb|g.242798.CDS.1663 or kb|g.242798.CDS.1322 or kb|g.242798.CDS.3275 or kb|g.242798.CDS.2092 or kb|g.242798.CDS.3346 or kb|g.242798.CDS.3417 or kb|g.242798.CDS.2098

14. Tetradecanoyl-[acyl-carrier protein]:malonyl-[acyl-carrier-protein], EC 2.3.1.86
   H+ + Malonyl-acyl-carrierprotein- + Myristoyl-ACP → ACP + 3-oxohexadecanoyl-acp + CO2  (cytosol_0)
   Genes: ((kb|g.242798.CDS.4249 or kb|g.242798.CDS.3361 or kb|g.242798.CDS.4685 or kb|g.242798.CDS.4712) and (kb|g.242798.CDS.4568 or kb|g.242798.CDS.3688)) or kb|g.242798.CDS.2245

15. (3R)-3-Hydroxypalmitoyl-[acyl-carrier-protein]:NADP+ oxidoreductase, EC 2.3.1.86
   R-3-hydroxypalmitoyl-acyl-carrierprotein- + NADP ⇌ 3-oxohexadecanoyl-acp + H+ + NADPH  (cytosol_0)
   Genes: kb|g.242798.CDS.813 or kb|g.242798.CDS.3035 or kb|g.242798.CDS.1663 or kb|g.242798.CDS.1322 or kb|g.242798.CDS.3275 or kb|g.242798.CDS.2092 or kb|g.242798.CDS.3346 or kb|g.242798.CDS.3417 or kb|g.242798.CDS.2098

16. Octanoyl-[acyl-carrier protein]:malonyl-[acyl-carrier-protein], EC 2.3.1.86
   H+ + Malonyl-acyl-carrierprotein- + Octanoyl-ACP → ACP + CO2 + 3-oxodecanoyl-acp  (cytosol_0)
   Genes: ((kb|g.242798.CDS.4249 or kb|g.242798.CDS.3361 or kb|g.242798.CDS.4685 or kb|g.242798.CDS.4712) and (kb|g.242798.CDS.4568 or kb|g.242798.CDS.3688)) or kb|g.242798.CDS.2245

17. (3R)-3-Hydroxydecanoyl-[acyl-carrier-protein]:NADP+ oxidoreductase, EC 2.3.1.86
   (R)-3-Hydroxydecanoyl-[acyl-carrier protein] + NADP ⇌ H+ + 3-oxodecanoyl-acp + NADPH  (cytosol_0)
   Genes: kb|g.242798.CDS.813 or kb|g.242798.CDS.3035 or kb|g.242798.CDS.1663 or kb|g.242798.CDS.1322 or kb|g.242798.CDS.3275 or kb|g.242798.CDS.2092 or kb|g.242798.CDS.3346 or kb|g.242798.CDS.3417 or kb|g.242798.CDS.2098

18. Palmitate:CoA ligase (AMP-forming), EC 6.2.1.3
   H+ + ATP + Palmitate + CoA → Palmitoyl-CoA + AMP + PPi  (cytosol_0)
   Genes: kb|g.242798.CDS.468 or kb|g.242798.CDS.3594

Genes: kb|g.242798.CDS.813, kb|g.242798.CDS.3035, kb|g.242798.CDS.1663, kb|g.242798.CDS.1322, kb|g.242798.CDS.3275, kb|g.242798.CDS.2092, kb|g.242798.CDS.3346, kb|g.242798.CDS.3417, kb|g.242798.CDS.2098, kb|g.242798.CDS.4249, kb|g.242798.CDS.3361, kb|g.242798.CDS.4685, kb|g.242798.CDS.4712, kb|g.242798.CDS.4568, kb|g.242798.CDS.3688, kb|g.242798.CDS.2245, kb|g.242798.CDS.3919, kb|g.242798.CDS.468, kb|g.242798.CDS.3594

Subsystem: Fatty acid biosynthesis